Pathway: Homologous recombination - Sphingobium sp. TA15
KEGG pathway spta03440
Organism: Sphingobium sp. TA15 (Prokaryotes > Bacteria > Alphaproteobacteria > Sphingobium)
The steps and any description are KEGG's general ones. This genome's genes are matched to them by orthology.
Only part of this genome's gene assignments is listed here.
Class: Genetic Information Processing > Replication and repair

## Genes
- pnp (Sj15T_07730): polyribonucleotide nucleotidyltransferase [K00962; EC 2.7.7.8]
- ruvC (Sj15T_25860): crossover junction endodeoxyribonuclease RuvC [K01159; EC 3.1.21.10]
- Sj15T_07270: replicative DNA helicase [K02314; EC 5.6.2.3]
- dnaG (Sj15T_05880): DNA primase [K02316; EC 2.7.7.101]
- dnaX (Sj15T_14550): DNA polymerase III subunit gamma/tau [K02343; EC 2.7.7.7]
- ruvA (Sj15T_28400): Holliday junction ATP-dependent DNA helicase RuvA [K03550]
- ruvB (Sj15T_28420): holliday junction DNA helicase RuvB [K03551; EC 5.6.2.4]
- recA (Sj15T_25100): recombination protein RecA [K03553]
- recO (Sj15T_15180): DNA repair protein RecO (recombination protein O) [K03584]
- recF (Sj15T_00780): DNA replication and repair protein RecF [K03629]
- recQ (Sj15T_29030): ATP-dependent DNA helicase RecQ [K03654; EC 5.6.2.4]
- priA (Sj15T_19450): primosomal protein N' (replication factor Y) (superfamily II helicase) [K04066; EC 5.6.2.4]
